One subsystem of Path2Models BMID000000140378, a genome-scale metabolic model of Rhizobium leguminosarum bv. trifolii (strain WSM2304): 2 reactions and 3 genes.
The model assigns no subsystems; reactions are grouped by the KEGG pathway of their KEGG reaction, so a group may be only a fragment of its pathway. Arrows are two-way because the pipeline did not curate directions.

- H2O + penicillin <=> penicilloic acid in the intracellular. Penicillin hydrolase (EC 3.5.2.6), encoded by Rleg2_0855 or Rleg2_2947.
- H(+) + deacetylcephalosporin C(1-) + acetate <=> cephalosporin C(1-) + H2O in the intracellular. Cephalosporin-C acetylhdrolase (EC 3.1.1.41), encoded by Rleg2_2169.

Genes: Rleg2_0855, Rleg2_2947, Rleg2_2169

Subsystem: Penicillin and cephalosporin biosynthesis